One subsystem of modelKMX_PH20 (edkerk/pcSecYeastSpecies), a genome-scale metabolic model of an organism or community that the file does not name: 21473 reactions and 269 genes (part 26 of 102).
The model file names no subsystems; reactions are grouped by the subsystem or pathway that their identifiers have in BiGG, VMH, KEGG or MetaCyc, so a group may be only a fragment of its pathway.

- 4 H2O[endoplasmic reticulum] + 4 ATP [endoplasmic reticulum] + KLMA_50550 [endoplasmic reticulum] -> 4 H+[endoplasmic reticulum] + 4 phosphate [endoplasmic reticulum] + 4 ADP [endoplasmic reticulum] + KLMA_50550_misf [endoplasmic reticulum]. KLMA 50550 ERAD misfold sec Kar2p complex, no gene assigned.
- 40 H2O[endoplasmic reticulum] + 40 ATP [endoplasmic reticulum] + KLMA_50550_misf2 [endoplasmic reticulum] -> 40 H+[endoplasmic reticulum] + 40 phosphate [endoplasmic reticulum] + 40 ADP [endoplasmic reticulum] + KLMA_50550_misfolding_acc [endoplasmic reticulum]. KLMA 50550 cycle accumulation sec acc kar2p complex, no gene assigned.
- H2O[endoplasmic reticulum] + GTP [endoplasmic reticulum] + KLMA_50550 [endoplasmic reticulum] -> H+[endoplasmic reticulum] + GDP [endoplasmic reticulum] + phosphate [endoplasmic reticulum] + KLMA_50550_COP_coated [endoplasmic reticulum]. KLMA_50550_COPII_TransM_ERGL1B_sec_Sec12p_Sar1p_Sec23p_Sec24p_Bet1p_Bos1p_complex Pre budding complex forming for soluble proteins, no gene assigned.
- KLMA_50550_COP_coated [endoplasmic reticulum] -> KLMA 50550 COP coated [cytoplasm]. KLMA_50550_COPII_common_ERGLA_Sec12p_Sar1p_Sec23p_Sec24p_Erv29p COPII formation, no gene assigned.
- H2O [cytoplasm] + GTP [cytoplasm] + KLMA 50550 COP coated [cytoplasm] -> H+ [cytoplasm] + phosphate [cytoplasm] + GDP [cytoplasm] + KLMA_50550[Golgi] [Golgi]. KLMA_50550_COPII_common_ERGLA_Ypt1p_Uso1p_bug1p_Bet3p_Bet5p_Trs20p_Trs23p_Trs31p_Trs33p COPII fusion, no gene assigned.
- 2 H2O[endoplasmic reticulum] + KLMA_50573_G3M9 [endoplasmic reticulum] -> 2 D-glucose[endoplasmic reticulum] + KLMA_50573_G2M9 [endoplasmic reticulum]. KLMA_50573_ERNG_FLI_NG_Cwh41p_complex ER Glycan trimming I, no gene assigned.
- 2 H2O[endoplasmic reticulum] + KLMA_50573_G2M9 [endoplasmic reticulum] -> 2 D-glucose[endoplasmic reticulum] + KLMA_50573_G1M9 [endoplasmic reticulum]. KLMA_50573_ERNG_FLII_NG_Rot2p_complex ER Glycan trimming II, no gene assigned.
- 2 H2O[endoplasmic reticulum] + KLMA_50573_G1M9 [endoplasmic reticulum] -> 2 D-glucose[endoplasmic reticulum] + KLMA_50573_M9 [endoplasmic reticulum]. KLMA_50573_ERNG_FLIII_NG_Rot2p_complex ER Glycan trimming III, no gene assigned.
- 2 H2O[endoplasmic reticulum] + KLMA_50573_M9 [endoplasmic reticulum] -> 2 D-mannose [endoplasmic reticulum] + KLMA_50573_M8 [endoplasmic reticulum]. KLMA_50573_ERNG_FLIV_NG_Mns1p_complex ER demanosylation I, no gene assigned.
- H2O[endoplasmic reticulum] + GTP [endoplasmic reticulum] + KLMA_50573_M8 [endoplasmic reticulum] -> H+[endoplasmic reticulum] + GDP [endoplasmic reticulum] + phosphate [endoplasmic reticulum] + KLMA_50573_M8_COP_coated [endoplasmic reticulum]. KLMA_50573_M8_COPII_TransM_ERGL1B_sec_Sec12p_Sar1p_Sec23p_Sec24p_Bet1p_Bos1p_complex Pre budding complex forming for soluble proteins, no gene assigned.
- KLMA_50573_M8_COP_coated [endoplasmic reticulum] -> KLMA 50573 M8 COP coated [cytoplasm]. KLMA_50573_M8_COPII_common_ERGLA_Sec12p_Sar1p_Sec23p_Sec24p_Erv29p COPII formation, no gene assigned.
- H2O [cytoplasm] + GTP [cytoplasm] + KLMA 50573 M8 COP coated [cytoplasm] -> H+ [cytoplasm] + phosphate [cytoplasm] + GDP [cytoplasm] + KLMA 50573 M8[Golgi] [Golgi]. KLMA_50573_M8_COPII_common_ERGLA_Ypt1p_Uso1p_bug1p_Bet3p_Bet5p_Trs20p_Trs23p_Trs31p_Trs33p COPII fusion, no gene assigned.
- 8 H2O[endoplasmic reticulum] + 8 ATP [endoplasmic reticulum] + KLMA_50573_M9 [endoplasmic reticulum] -> 8 H+[endoplasmic reticulum] + 8 phosphate [endoplasmic reticulum] + 8 ADP [endoplasmic reticulum] + KLMA_50573_M9_misf [endoplasmic reticulum]. KLMA 50573 M9 ERAD misfold sec Kar2p complex, no gene assigned.
- 2 H2O[endoplasmic reticulum] + KLMA_50573_M9_misf_G1 [endoplasmic reticulum] -> 2 D-mannose [endoplasmic reticulum] + KLMA_50573_M9_misf_G2 [endoplasmic reticulum]. KLMA_50573_M9_ER demanosylation_s_ERAD3A_sec_Mns1p_complex, no gene assigned.
- 2 H2O[endoplasmic reticulum] + KLMA_50573_M9_misf_G2 [endoplasmic reticulum] -> 2 D-mannose [endoplasmic reticulum] + KLMA_50573_M9_misf_G3 [endoplasmic reticulum]. KLMA_50573_M9_ERNG_FL_NG_Htm1p_Pdi1P complex ER demanosylation, no gene assigned.
- 80 H2O[endoplasmic reticulum] + 80 ATP [endoplasmic reticulum] + KLMA_50573_M9_misf2 [endoplasmic reticulum] -> 80 H+[endoplasmic reticulum] + 80 phosphate [endoplasmic reticulum] + 80 ADP [endoplasmic reticulum] + KLMA_50573_M9_misfolding_acc [endoplasmic reticulum]. KLMA 50573 M9 cycle accumulation sec acc kar2p complex, no gene assigned.
- 8 H2O[endoplasmic reticulum] + 8 ATP [endoplasmic reticulum] + KLMA_50578 [endoplasmic reticulum] -> 8 H+[endoplasmic reticulum] + 8 phosphate [endoplasmic reticulum] + 8 ADP [endoplasmic reticulum] + KLMA_50578_misf [endoplasmic reticulum]. KLMA 50578 ERAD misfold sec Kar2p complex, no gene assigned.
- 80 H2O[endoplasmic reticulum] + 80 ATP [endoplasmic reticulum] + KLMA_50578_misf2 [endoplasmic reticulum] -> 80 H+[endoplasmic reticulum] + 80 phosphate [endoplasmic reticulum] + 80 ADP [endoplasmic reticulum] + KLMA_50578_misfolding_acc [endoplasmic reticulum]. KLMA 50578 cycle accumulation sec acc kar2p complex, no gene assigned.
- H2O[endoplasmic reticulum] + GTP [endoplasmic reticulum] + KLMA_50578 [endoplasmic reticulum] -> H+[endoplasmic reticulum] + GDP [endoplasmic reticulum] + phosphate [endoplasmic reticulum] + KLMA_50578_COP_coated [endoplasmic reticulum]. KLMA_50578_s_COPII_normal_ERGL1A_sec_Sec12p_Sar1p_Sec23p_Sec24p_Erv29p_Bet1p_Bos1p_complex Pre budding complex forming for soluble proteins, no gene assigned.
- KLMA_50578_COP_coated [endoplasmic reticulum] -> KLMA 50578 COP coated [cytoplasm]. KLMA_50578_COPII_common_ERGLA_Sec12p_Sar1p_Sec23p_Sec24p_Erv29p COPII formation, no gene assigned.
- H2O [cytoplasm] + GTP [cytoplasm] + KLMA 50578 COP coated [cytoplasm] -> H+ [cytoplasm] + phosphate [cytoplasm] + GDP [cytoplasm] + KLMA_50578[Golgi] [Golgi]. KLMA_50578_COPII_common_ERGLA_Ypt1p_Uso1p_bug1p_Bet3p_Bet5p_Trs20p_Trs23p_Trs31p_Trs33p COPII fusion, no gene assigned.
- H2O[endoplasmic reticulum] + ATP [endoplasmic reticulum] + KLMA_50597 [endoplasmic reticulum] -> H+[endoplasmic reticulum] + phosphate [endoplasmic reticulum] + ADP [endoplasmic reticulum] + KLMA_50597_misf [endoplasmic reticulum]. KLMA 50597 ERAD misfold sec Kar2p complex, no gene assigned.
- 10 H2O[endoplasmic reticulum] + 10 ATP [endoplasmic reticulum] + KLMA_50597_misf2 [endoplasmic reticulum] -> 10 H+[endoplasmic reticulum] + 10 phosphate [endoplasmic reticulum] + 10 ADP [endoplasmic reticulum] + KLMA_50597_misfolding_acc [endoplasmic reticulum]. KLMA 50597 cycle accumulation sec acc kar2p complex, no gene assigned.
- H2O[endoplasmic reticulum] + GTP [endoplasmic reticulum] + KLMA_50597 [endoplasmic reticulum] -> H+[endoplasmic reticulum] + GDP [endoplasmic reticulum] + phosphate [endoplasmic reticulum] + KLMA_50597_COP_coated [endoplasmic reticulum]. KLMA_50597_COPII_TransM_ERGL1B_sec_Sec12p_Sar1p_Sec23p_Sec24p_Bet1p_Bos1p_complex Pre budding complex forming for soluble proteins, no gene assigned.
- KLMA_50597_COP_coated [endoplasmic reticulum] -> KLMA 50597 COP coated [cytoplasm]. KLMA_50597_COPII_common_ERGLA_Sec12p_Sar1p_Sec23p_Sec24p_Erv29p COPII formation, no gene assigned.
- H2O [cytoplasm] + GTP [cytoplasm] + KLMA 50597 COP coated [cytoplasm] -> H+ [cytoplasm] + phosphate [cytoplasm] + GDP [cytoplasm] + KLMA_50597[Golgi] [Golgi]. KLMA_50597_COPII_common_ERGLA_Ypt1p_Uso1p_bug1p_Bet3p_Bet5p_Trs20p_Trs23p_Trs31p_Trs33p COPII fusion, no gene assigned.
- 3 H2O[endoplasmic reticulum] + KLMA_50609_G3M9 [endoplasmic reticulum] -> 3 D-glucose[endoplasmic reticulum] + KLMA_50609_G2M9 [endoplasmic reticulum]. KLMA_50609_ERNG_FLI_NG_Cwh41p_complex ER Glycan trimming I, no gene assigned.
- 3 H2O[endoplasmic reticulum] + KLMA_50609_G2M9 [endoplasmic reticulum] -> 3 D-glucose[endoplasmic reticulum] + KLMA_50609_G1M9 [endoplasmic reticulum]. KLMA_50609_ERNG_FLII_NG_Rot2p_complex ER Glycan trimming II, no gene assigned.
- 3 H2O[endoplasmic reticulum] + KLMA_50609_G1M9 [endoplasmic reticulum] -> 3 D-glucose[endoplasmic reticulum] + KLMA_50609_M9 [endoplasmic reticulum]. KLMA_50609_ERNG_FLIII_NG_Rot2p_complex ER Glycan trimming III, no gene assigned.
- 3 H2O[endoplasmic reticulum] + KLMA_50609_M9 [endoplasmic reticulum] -> 3 D-mannose [endoplasmic reticulum] + KLMA_50609_M8 [endoplasmic reticulum]. KLMA_50609_ERNG_FLIV_NG_Mns1p_complex ER demanosylation I, no gene assigned.
- H2O[endoplasmic reticulum] + GTP [endoplasmic reticulum] + KLMA_50609_M8 [endoplasmic reticulum] -> H+[endoplasmic reticulum] + GDP [endoplasmic reticulum] + phosphate [endoplasmic reticulum] + KLMA_50609_M8_COP_coated [endoplasmic reticulum]. KLMA_50609_M8_COPII_TransM_ERGL1B_sec_Sec12p_Sar1p_Sec23p_Sec24p_Bet1p_Bos1p_complex Pre budding complex forming for soluble proteins, no gene assigned.
- KLMA_50609_M8_COP_coated [endoplasmic reticulum] -> KLMA 50609 M8 COP coated [cytoplasm]. KLMA_50609_M8_COPII_common_ERGLA_Sec12p_Sar1p_Sec23p_Sec24p_Erv29p COPII formation, no gene assigned.
- H2O [cytoplasm] + GTP [cytoplasm] + KLMA 50609 M8 COP coated [cytoplasm] -> H+ [cytoplasm] + phosphate [cytoplasm] + GDP [cytoplasm] + KLMA 50609 M8[Golgi] [Golgi]. KLMA_50609_M8_COPII_common_ERGLA_Ypt1p_Uso1p_bug1p_Bet3p_Bet5p_Trs20p_Trs23p_Trs31p_Trs33p COPII fusion, no gene assigned.
- 14 H2O[endoplasmic reticulum] + 14 ATP [endoplasmic reticulum] + KLMA_50609_M9 [endoplasmic reticulum] -> 14 H+[endoplasmic reticulum] + 14 phosphate [endoplasmic reticulum] + 14 ADP [endoplasmic reticulum] + KLMA_50609_M9_misf [endoplasmic reticulum]. KLMA 50609 M9 ERAD misfold sec Kar2p complex, no gene assigned.
- 3 H2O[endoplasmic reticulum] + KLMA_50609_M9_misf_G1 [endoplasmic reticulum] -> 3 D-mannose [endoplasmic reticulum] + KLMA_50609_M9_misf_G2 [endoplasmic reticulum]. KLMA_50609_M9_ER demanosylation_s_ERAD3A_sec_Mns1p_complex, no gene assigned.
- 3 H2O[endoplasmic reticulum] + KLMA_50609_M9_misf_G2 [endoplasmic reticulum] -> 3 D-mannose [endoplasmic reticulum] + KLMA_50609_M9_misf_G3 [endoplasmic reticulum]. KLMA_50609_M9_ERNG_FL_NG_Htm1p_Pdi1P complex ER demanosylation, no gene assigned.
- 140 H2O[endoplasmic reticulum] + 140 ATP [endoplasmic reticulum] + KLMA_50609_M9_misf2 [endoplasmic reticulum] -> 140 H+[endoplasmic reticulum] + 140 phosphate [endoplasmic reticulum] + 140 ADP [endoplasmic reticulum] + KLMA_50609_M9_misfolding_acc [endoplasmic reticulum]. KLMA 50609 M9 cycle accumulation sec acc kar2p complex, no gene assigned.
- 14 H2O[endoplasmic reticulum] + 14 ATP [endoplasmic reticulum] + KLMA_50625 [endoplasmic reticulum] -> 14 H+[endoplasmic reticulum] + 14 phosphate [endoplasmic reticulum] + 14 ADP [endoplasmic reticulum] + KLMA_50625_misf [endoplasmic reticulum]. KLMA 50625 ERAD misfold sec Kar2p complex, no gene assigned.
- 140 H2O[endoplasmic reticulum] + 140 ATP [endoplasmic reticulum] + KLMA_50625_misf2 [endoplasmic reticulum] -> 140 H+[endoplasmic reticulum] + 140 phosphate [endoplasmic reticulum] + 140 ADP [endoplasmic reticulum] + KLMA_50625_misfolding_acc [endoplasmic reticulum]. KLMA 50625 cycle accumulation sec acc kar2p complex, no gene assigned.
- H2O[endoplasmic reticulum] + GTP [endoplasmic reticulum] + KLMA_50625 [endoplasmic reticulum] -> H+[endoplasmic reticulum] + GDP [endoplasmic reticulum] + phosphate [endoplasmic reticulum] + KLMA_50625_COP_coated [endoplasmic reticulum]. KLMA_50625_COPII_TransM_ERGL1B_sec_Sec12p_Sar1p_Sec23p_Sec24p_Bet1p_Bos1p_complex Pre budding complex forming for soluble proteins, no gene assigned.
- KLMA_50625_COP_coated [endoplasmic reticulum] -> KLMA 50625 COP coated [cytoplasm]. KLMA_50625_COPII_common_ERGLA_Sec12p_Sar1p_Sec23p_Sec24p_Erv29p COPII formation, no gene assigned.
- H2O [cytoplasm] + GTP [cytoplasm] + KLMA 50625 COP coated [cytoplasm] -> H+ [cytoplasm] + phosphate [cytoplasm] + GDP [cytoplasm] + KLMA_50625[Golgi] [Golgi]. KLMA_50625_COPII_common_ERGLA_Ypt1p_Uso1p_bug1p_Bet3p_Bet5p_Trs20p_Trs23p_Trs31p_Trs33p COPII fusion, no gene assigned.
- H2O[endoplasmic reticulum] + KLMA_50637_GPI_G2 [endoplasmic reticulum] -> oleate [endoplasmic reticulum] + KLMA_50637_GPI_G3 [endoplasmic reticulum]. KLMA_50637_GPI_removal of the unsaturated acyl chain at the sn-2 position of diacylglycerol to form lyso-GPI_Per1p, no gene assigned.
- 2 H2O[endoplasmic reticulum] + KLMA_50637_GPI_G6_M9_misf_G1 [endoplasmic reticulum] -> 2 D-mannose [endoplasmic reticulum] + KLMA_50637_GPI_G6_M9_misf_G2 [endoplasmic reticulum]. KLMA_50637_GPI_G6_M9_ER demanosylation_s_ERAD3A_sec_Mns1p_complex, no gene assigned.
- 2 H2O[endoplasmic reticulum] + KLMA_50637_GPI_G6_M9_misf_G2 [endoplasmic reticulum] -> 2 D-mannose [endoplasmic reticulum] + KLMA_50637_GPI_G6_M9_misf_G3 [endoplasmic reticulum]. KLMA_50637_GPI_G6_M9_ERNG_FL_NG_Htm1p_Pdi1P complex ER demanosylation, no gene assigned.
- H2O[endoplasmic reticulum] + KLMA_50637_GPI_G6_M9_misf_G3 [endoplasmic reticulum] -> 6-O-2-O-alpha-D-mannosyl-(1-2)-{alpha-D-mannosyl-2-O-((2-aminoethyl)phosphoryl)-(1-2)-alpha-D-mannosyl-(1-6)-2-O-((2-aminoethyl)phosphoryl)-alpha-D-mannosyl-(1-4)-alpha-D-glucosaminyl}-O-inositol-P-ceramide C (C26) [endoplasmic reticulum] + KLMA_50637_GPI_G6_M9_misf_G4 [endoplasmic reticulum]. KLMA 50637 GPI G6 M9 GPImisfoldII, no gene assigned.
- 140 H2O[endoplasmic reticulum] + 140 ATP [endoplasmic reticulum] + KLMA_50637_GPI_G6_M9_misf2 [endoplasmic reticulum] -> 140 H+[endoplasmic reticulum] + 140 phosphate [endoplasmic reticulum] + 140 ADP [endoplasmic reticulum] + KLMA_50637_GPI_G6_M9_misfolding_acc [endoplasmic reticulum]. KLMA 50637 GPI G6 M9 cycle accumulation sec acc kar2p complex, no gene assigned.
- H2O[endoplasmic reticulum] + KLMA_60002_G3M9 [endoplasmic reticulum] -> D-glucose[endoplasmic reticulum] + KLMA_60002_G2M9 [endoplasmic reticulum]. KLMA_60002_ERNG_FLI_NG_Cwh41p_complex ER Glycan trimming I, no gene assigned.
- H2O[endoplasmic reticulum] + KLMA_60002_G2M9 [endoplasmic reticulum] -> D-glucose[endoplasmic reticulum] + KLMA_60002_G1M9 [endoplasmic reticulum]. KLMA_60002_ERNG_FLII_NG_Rot2p_complex ER Glycan trimming II, no gene assigned.
- H2O[endoplasmic reticulum] + KLMA_60002_G1M9 [endoplasmic reticulum] -> D-glucose[endoplasmic reticulum] + KLMA_60002_M9 [endoplasmic reticulum]. KLMA_60002_ERNG_FLIII_NG_Rot2p_complex ER Glycan trimming III, no gene assigned.
- H2O[endoplasmic reticulum] + KLMA_60002_M9 [endoplasmic reticulum] -> D-mannose [endoplasmic reticulum] + KLMA_60002_M8 [endoplasmic reticulum]. KLMA_60002_ERNG_FLIV_NG_Mns1p_complex ER demanosylation I, no gene assigned.
- H2O[endoplasmic reticulum] + GTP [endoplasmic reticulum] + KLMA_60002_M8 [endoplasmic reticulum] -> H+[endoplasmic reticulum] + GDP [endoplasmic reticulum] + phosphate [endoplasmic reticulum] + KLMA_60002_M8_COP_coated [endoplasmic reticulum]. KLMA_60002_M8_s_COPII_normal_ERGL1A_sec_Sec12p_Sar1p_Sec23p_Sec24p_Erv29p_Bet1p_Bos1p_complex Pre budding complex forming for soluble proteins, no gene assigned.
- KLMA_60002_M8_COP_coated [endoplasmic reticulum] -> KLMA 60002 M8 COP coated [cytoplasm]. KLMA_60002_M8_COPII_common_ERGLA_Sec12p_Sar1p_Sec23p_Sec24p_Erv29p COPII formation, no gene assigned.
- H2O [cytoplasm] + GTP [cytoplasm] + KLMA 60002 M8 COP coated [cytoplasm] -> H+ [cytoplasm] + phosphate [cytoplasm] + GDP [cytoplasm] + KLMA 60002 M8[Golgi] [Golgi]. KLMA_60002_M8_COPII_common_ERGLA_Ypt1p_Uso1p_bug1p_Bet3p_Bet5p_Trs20p_Trs23p_Trs31p_Trs33p COPII fusion, no gene assigned.
- 13 H2O[endoplasmic reticulum] + 13 ATP [endoplasmic reticulum] + KLMA_60002_M9 [endoplasmic reticulum] -> 13 H+[endoplasmic reticulum] + 13 phosphate [endoplasmic reticulum] + 13 ADP [endoplasmic reticulum] + KLMA_60002_M9_misf [endoplasmic reticulum]. KLMA 60002 M9 ERAD misfold sec Kar2p complex, no gene assigned.
- H2O[endoplasmic reticulum] + KLMA_60002_M9_misf_G1 [endoplasmic reticulum] -> D-mannose [endoplasmic reticulum] + KLMA_60002_M9_misf_G2 [endoplasmic reticulum]. KLMA_60002_M9_ER demanosylation_s_ERAD3A_sec_Mns1p_complex, no gene assigned.
- H2O[endoplasmic reticulum] + KLMA_60002_M9_misf_G2 [endoplasmic reticulum] -> D-mannose [endoplasmic reticulum] + KLMA_60002_M9_misf_G3 [endoplasmic reticulum]. KLMA_60002_M9_ERNG_FL_NG_Htm1p_Pdi1P complex ER demanosylation, no gene assigned.
- 130 H2O[endoplasmic reticulum] + 130 ATP [endoplasmic reticulum] + KLMA_60002_M9_misf2 [endoplasmic reticulum] -> 130 H+[endoplasmic reticulum] + 130 phosphate [endoplasmic reticulum] + 130 ADP [endoplasmic reticulum] + KLMA_60002_M9_misfolding_acc [endoplasmic reticulum]. KLMA 60002 M9 cycle accumulation sec acc kar2p complex, no gene assigned.
- 2 H2O[endoplasmic reticulum] + KLMA_60009_G3M9 [endoplasmic reticulum] -> 2 D-glucose[endoplasmic reticulum] + KLMA_60009_G2M9 [endoplasmic reticulum]. KLMA_60009_ERNG_FLI_NG_Cwh41p_complex ER Glycan trimming I, no gene assigned.
- 2 H2O[endoplasmic reticulum] + KLMA_60009_G2M9 [endoplasmic reticulum] -> 2 D-glucose[endoplasmic reticulum] + KLMA_60009_G1M9 [endoplasmic reticulum]. KLMA_60009_ERNG_FLII_NG_Rot2p_complex ER Glycan trimming II, no gene assigned.
- 2 H2O[endoplasmic reticulum] + KLMA_60009_G1M9 [endoplasmic reticulum] -> 2 D-glucose[endoplasmic reticulum] + KLMA_60009_M9 [endoplasmic reticulum]. KLMA_60009_ERNG_FLIII_NG_Rot2p_complex ER Glycan trimming III, no gene assigned.
- 2 H2O[endoplasmic reticulum] + KLMA_60009_M9 [endoplasmic reticulum] -> 2 D-mannose [endoplasmic reticulum] + KLMA_60009_M8 [endoplasmic reticulum]. KLMA_60009_ERNG_FLIV_NG_Mns1p_complex ER demanosylation I, no gene assigned.
- H2O[endoplasmic reticulum] + GTP [endoplasmic reticulum] + KLMA_60009_M8 [endoplasmic reticulum] -> H+[endoplasmic reticulum] + GDP [endoplasmic reticulum] + phosphate [endoplasmic reticulum] + KLMA_60009_M8_COP_coated [endoplasmic reticulum]. KLMA_60009_M8_COPII_TransM_ERGL1B_sec_Sec12p_Sar1p_Sec23p_Sec24p_Bet1p_Bos1p_complex Pre budding complex forming for soluble proteins, no gene assigned.
- KLMA_60009_M8_COP_coated [endoplasmic reticulum] -> KLMA 60009 M8 COP coated [cytoplasm]. KLMA_60009_M8_COPII_common_ERGLA_Sec12p_Sar1p_Sec23p_Sec24p_Erv29p COPII formation, no gene assigned.
- H2O [cytoplasm] + GTP [cytoplasm] + KLMA 60009 M8 COP coated [cytoplasm] -> H+ [cytoplasm] + phosphate [cytoplasm] + GDP [cytoplasm] + KLMA 60009 M8[Golgi] [Golgi]. KLMA_60009_M8_COPII_common_ERGLA_Ypt1p_Uso1p_bug1p_Bet3p_Bet5p_Trs20p_Trs23p_Trs31p_Trs33p COPII fusion, no gene assigned.
- 15 H2O[endoplasmic reticulum] + 15 ATP [endoplasmic reticulum] + KLMA_60009_M9 [endoplasmic reticulum] -> 15 H+[endoplasmic reticulum] + 15 phosphate [endoplasmic reticulum] + 15 ADP [endoplasmic reticulum] + KLMA_60009_M9_misf [endoplasmic reticulum]. KLMA 60009 M9 ERAD misfold sec Kar2p complex, no gene assigned.
- 6-O-2-O-((2-aminoethyl)phosphoryl)-alpha-D-mannosyl-(1-2)-{alpha-D-mannosyl-2-O-((2-aminoethyl)phosphoryl)-(1-2)-alpha-D-mannosyl-(1-6)-2-O-((2-aminoethyl)phosphoryl)-alpha-D-mannosyl-(1-4)-alpha-D-glucosaminyl}-O-acyl-1-phosphatidyl-1D-myo-inositol [endoplasmic reticulum] + KLMA_30164 [endoplasmic reticulum] -> H2O[endoplasmic reticulum] + KLMA_30164_GPI_G1 [endoplasmic reticulum]. KLMA_30164_GPI_the luminal part of the protein is attached to a GPI anchor via a phosphoethanolaminethe luminal part of the protein is attached to a GPI anchor via a phosphoethanolamine_GPIR_complex, no gene assigned.
- KLMA_30164_GPI_G1 [endoplasmic reticulum] -> palmitate [endoplasmic reticulum membrane] + KLMA_30164_GPI_G2 [endoplasmic reticulum]. KLMA_30164_GPI_removes the acyl chain from the inositol_Bst1p, no gene assigned.
- 2 H2O[endoplasmic reticulum] + KLMA_60009_M9_misf_G1 [endoplasmic reticulum] -> 2 D-mannose [endoplasmic reticulum] + KLMA_60009_M9_misf_G2 [endoplasmic reticulum]. KLMA_60009_M9_ER demanosylation_s_ERAD3A_sec_Mns1p_complex, no gene assigned.
- 2 H2O[endoplasmic reticulum] + KLMA_60009_M9_misf_G2 [endoplasmic reticulum] -> 2 D-mannose [endoplasmic reticulum] + KLMA_60009_M9_misf_G3 [endoplasmic reticulum]. KLMA_60009_M9_ERNG_FL_NG_Htm1p_Pdi1P complex ER demanosylation, no gene assigned.
- 150 H2O[endoplasmic reticulum] + 150 ATP [endoplasmic reticulum] + KLMA_60009_M9_misf2 [endoplasmic reticulum] -> 150 H+[endoplasmic reticulum] + 150 phosphate [endoplasmic reticulum] + 150 ADP [endoplasmic reticulum] + KLMA_60009_M9_misfolding_acc [endoplasmic reticulum]. KLMA 60009 M9 cycle accumulation sec acc kar2p complex, no gene assigned.
- 10 H2O[endoplasmic reticulum] + KLMA_60036_G3M9 [endoplasmic reticulum] -> 10 D-glucose[endoplasmic reticulum] + KLMA_60036_G2M9 [endoplasmic reticulum]. KLMA_60036_ERNG_FLI_NG_Cwh41p_complex ER Glycan trimming I, no gene assigned.
- 10 H2O[endoplasmic reticulum] + KLMA_60036_G2M9 [endoplasmic reticulum] -> 10 D-glucose[endoplasmic reticulum] + KLMA_60036_G1M9 [endoplasmic reticulum]. KLMA_60036_ERNG_FLII_NG_Rot2p_complex ER Glycan trimming II, no gene assigned.
- 10 H2O[endoplasmic reticulum] + KLMA_60036_G1M9 [endoplasmic reticulum] -> 10 D-glucose[endoplasmic reticulum] + KLMA_60036_M9 [endoplasmic reticulum]. KLMA_60036_ERNG_FLIII_NG_Rot2p_complex ER Glycan trimming III, no gene assigned.
- 10 H2O[endoplasmic reticulum] + KLMA_60036_M9 [endoplasmic reticulum] -> 10 D-mannose [endoplasmic reticulum] + KLMA_60036_M8 [endoplasmic reticulum]. KLMA_60036_ERNG_FLIV_NG_Mns1p_complex ER demanosylation I, no gene assigned.
- H2O[endoplasmic reticulum] + GTP [endoplasmic reticulum] + KLMA_60036_M8 [endoplasmic reticulum] -> H+[endoplasmic reticulum] + GDP [endoplasmic reticulum] + phosphate [endoplasmic reticulum] + KLMA_60036_M8_COP_coated [endoplasmic reticulum]. KLMA_60036_M8_COPII_TransM_ERGL1B_sec_Sec12p_Sar1p_Sec23p_Sec24p_Bet1p_Bos1p_complex Pre budding complex forming for soluble proteins, no gene assigned.
- KLMA_60036_M8_COP_coated [endoplasmic reticulum] -> KLMA 60036 M8 COP coated [cytoplasm]. KLMA_60036_M8_COPII_common_ERGLA_Sec12p_Sar1p_Sec23p_Sec24p_Erv29p COPII formation, no gene assigned.
- H2O [cytoplasm] + GTP [cytoplasm] + KLMA 60036 M8 COP coated [cytoplasm] -> H+ [cytoplasm] + phosphate [cytoplasm] + GDP [cytoplasm] + KLMA 60036 M8[Golgi] [Golgi]. KLMA_60036_M8_COPII_common_ERGLA_Ypt1p_Uso1p_bug1p_Bet3p_Bet5p_Trs20p_Trs23p_Trs31p_Trs33p COPII fusion, no gene assigned.
- 26 H2O[endoplasmic reticulum] + 26 ATP [endoplasmic reticulum] + KLMA_60036_M9 [endoplasmic reticulum] -> 26 H+[endoplasmic reticulum] + 26 phosphate [endoplasmic reticulum] + 26 ADP [endoplasmic reticulum] + KLMA_60036_M9_misf [endoplasmic reticulum]. KLMA 60036 M9 ERAD misfold sec Kar2p complex, no gene assigned.
- 10 H2O[endoplasmic reticulum] + KLMA_60036_M9_misf_G1 [endoplasmic reticulum] -> 10 D-mannose [endoplasmic reticulum] + KLMA_60036_M9_misf_G2 [endoplasmic reticulum]. KLMA_60036_M9_ER demanosylation_s_ERAD3A_sec_Mns1p_complex, no gene assigned.
- 10 H2O[endoplasmic reticulum] + KLMA_60036_M9_misf_G2 [endoplasmic reticulum] -> 10 D-mannose [endoplasmic reticulum] + KLMA_60036_M9_misf_G3 [endoplasmic reticulum]. KLMA_60036_M9_ERNG_FL_NG_Htm1p_Pdi1P complex ER demanosylation, no gene assigned.
- 260 H2O[endoplasmic reticulum] + 260 ATP [endoplasmic reticulum] + KLMA_60036_M9_misf2 [endoplasmic reticulum] -> 260 H+[endoplasmic reticulum] + 260 phosphate [endoplasmic reticulum] + 260 ADP [endoplasmic reticulum] + KLMA_60036_M9_misfolding_acc [endoplasmic reticulum]. KLMA 60036 M9 cycle accumulation sec acc kar2p complex, no gene assigned.
- H2O[endoplasmic reticulum] + KLMA_60037_GPI_G2 [endoplasmic reticulum] -> oleate [endoplasmic reticulum] + KLMA_60037_GPI_G3 [endoplasmic reticulum]. KLMA_60037_GPI_removal of the unsaturated acyl chain at the sn-2 position of diacylglycerol to form lyso-GPI_Per1p, no gene assigned.
- 7 H2O[endoplasmic reticulum] + KLMA_60037_GPI_G6_M9_misf_G1 [endoplasmic reticulum] -> 7 D-mannose [endoplasmic reticulum] + KLMA_60037_GPI_G6_M9_misf_G2 [endoplasmic reticulum]. KLMA_60037_GPI_G6_M9_ER demanosylation_s_ERAD3A_sec_Mns1p_complex, no gene assigned.
- 7 H2O[endoplasmic reticulum] + KLMA_60037_GPI_G6_M9_misf_G2 [endoplasmic reticulum] -> 7 D-mannose [endoplasmic reticulum] + KLMA_60037_GPI_G6_M9_misf_G3 [endoplasmic reticulum]. KLMA_60037_GPI_G6_M9_ERNG_FL_NG_Htm1p_Pdi1P complex ER demanosylation, no gene assigned.
- H2O[endoplasmic reticulum] + KLMA_60037_GPI_G6_M9_misf_G3 [endoplasmic reticulum] -> 6-O-2-O-alpha-D-mannosyl-(1-2)-{alpha-D-mannosyl-2-O-((2-aminoethyl)phosphoryl)-(1-2)-alpha-D-mannosyl-(1-6)-2-O-((2-aminoethyl)phosphoryl)-alpha-D-mannosyl-(1-4)-alpha-D-glucosaminyl}-O-inositol-P-ceramide C (C26) [endoplasmic reticulum] + KLMA_60037_GPI_G6_M9_misf_G4 [endoplasmic reticulum]. KLMA 60037 GPI G6 M9 GPImisfoldII, no gene assigned.
- 560 H2O[endoplasmic reticulum] + 560 ATP [endoplasmic reticulum] + KLMA_60037_GPI_G6_M9_misf2 [endoplasmic reticulum] -> 560 H+[endoplasmic reticulum] + 560 phosphate [endoplasmic reticulum] + 560 ADP [endoplasmic reticulum] + KLMA_60037_GPI_G6_M9_misfolding_acc [endoplasmic reticulum]. KLMA 60037 GPI G6 M9 cycle accumulation sec acc kar2p complex, no gene assigned.
- H2O[endoplasmic reticulum] + KLMA_60040_G3M9 [endoplasmic reticulum] -> D-glucose[endoplasmic reticulum] + KLMA_60040_G2M9 [endoplasmic reticulum]. KLMA_60040_ERNG_FLI_NG_Cwh41p_complex ER Glycan trimming I, no gene assigned.
- H2O[endoplasmic reticulum] + KLMA_60040_G2M9 [endoplasmic reticulum] -> D-glucose[endoplasmic reticulum] + KLMA_60040_G1M9 [endoplasmic reticulum]. KLMA_60040_ERNG_FLII_NG_Rot2p_complex ER Glycan trimming II, no gene assigned.
- H2O[endoplasmic reticulum] + KLMA_60040_G1M9 [endoplasmic reticulum] -> D-glucose[endoplasmic reticulum] + KLMA_60040_M9 [endoplasmic reticulum]. KLMA_60040_ERNG_FLIII_NG_Rot2p_complex ER Glycan trimming III, no gene assigned.
- H2O[endoplasmic reticulum] + KLMA_60040_M9 [endoplasmic reticulum] -> D-mannose [endoplasmic reticulum] + KLMA_60040_M8 [endoplasmic reticulum]. KLMA_60040_ERNG_FLIV_NG_Mns1p_complex ER demanosylation I, no gene assigned.
- H2O[endoplasmic reticulum] + GTP [endoplasmic reticulum] + KLMA_60040_M8 [endoplasmic reticulum] -> H+[endoplasmic reticulum] + GDP [endoplasmic reticulum] + phosphate [endoplasmic reticulum] + KLMA_60040_M8_COP_coated [endoplasmic reticulum]. KLMA_60040_M8_COPII_TransM_ERGL1B_sec_Sec12p_Sar1p_Sec23p_Sec24p_Bet1p_Bos1p_complex Pre budding complex forming for soluble proteins, no gene assigned.
- KLMA_60040_M8_COP_coated [endoplasmic reticulum] -> KLMA 60040 M8 COP coated [cytoplasm]. KLMA_60040_M8_COPII_common_ERGLA_Sec12p_Sar1p_Sec23p_Sec24p_Erv29p COPII formation, no gene assigned.
- H2O [cytoplasm] + GTP [cytoplasm] + KLMA 60040 M8 COP coated [cytoplasm] -> H+ [cytoplasm] + phosphate [cytoplasm] + GDP [cytoplasm] + KLMA 60040 M8[Golgi] [Golgi]. KLMA_60040_M8_COPII_common_ERGLA_Ypt1p_Uso1p_bug1p_Bet3p_Bet5p_Trs20p_Trs23p_Trs31p_Trs33p COPII fusion, no gene assigned.
- 10 H2O[endoplasmic reticulum] + 10 ATP [endoplasmic reticulum] + KLMA_60040_M9 [endoplasmic reticulum] -> 10 H+[endoplasmic reticulum] + 10 phosphate [endoplasmic reticulum] + 10 ADP [endoplasmic reticulum] + KLMA_60040_M9_misf [endoplasmic reticulum]. KLMA 60040 M9 ERAD misfold sec Kar2p complex, no gene assigned.
- H2O[endoplasmic reticulum] + KLMA_60040_M9_misf_G1 [endoplasmic reticulum] -> D-mannose [endoplasmic reticulum] + KLMA_60040_M9_misf_G2 [endoplasmic reticulum]. KLMA_60040_M9_ER demanosylation_s_ERAD3A_sec_Mns1p_complex, no gene assigned.
- H2O[endoplasmic reticulum] + KLMA_60040_M9_misf_G2 [endoplasmic reticulum] -> D-mannose [endoplasmic reticulum] + KLMA_60040_M9_misf_G3 [endoplasmic reticulum]. KLMA_60040_M9_ERNG_FL_NG_Htm1p_Pdi1P complex ER demanosylation, no gene assigned.
- 100 H2O[endoplasmic reticulum] + 100 ATP [endoplasmic reticulum] + KLMA_60040_M9_misf2 [endoplasmic reticulum] -> 100 H+[endoplasmic reticulum] + 100 phosphate [endoplasmic reticulum] + 100 ADP [endoplasmic reticulum] + KLMA_60040_M9_misfolding_acc [endoplasmic reticulum]. KLMA 60040 M9 cycle accumulation sec acc kar2p complex, no gene assigned.
- H2O[endoplasmic reticulum] + KLMA_60041_G3M9 [endoplasmic reticulum] -> D-glucose[endoplasmic reticulum] + KLMA_60041_G2M9 [endoplasmic reticulum]. KLMA_60041_ERNG_FLI_NG_Cwh41p_complex ER Glycan trimming I, no gene assigned.
- H2O[endoplasmic reticulum] + KLMA_60041_G2M9 [endoplasmic reticulum] -> D-glucose[endoplasmic reticulum] + KLMA_60041_G1M9 [endoplasmic reticulum]. KLMA_60041_ERNG_FLII_NG_Rot2p_complex ER Glycan trimming II, no gene assigned.
- H2O[endoplasmic reticulum] + KLMA_60041_G1M9 [endoplasmic reticulum] -> D-glucose[endoplasmic reticulum] + KLMA_60041_M9 [endoplasmic reticulum]. KLMA_60041_ERNG_FLIII_NG_Rot2p_complex ER Glycan trimming III, no gene assigned.
- H2O[endoplasmic reticulum] + KLMA_60041_M9 [endoplasmic reticulum] -> D-mannose [endoplasmic reticulum] + KLMA_60041_M8 [endoplasmic reticulum]. KLMA_60041_ERNG_FLIV_NG_Mns1p_complex ER demanosylation I, no gene assigned.
- H2O[endoplasmic reticulum] + GTP [endoplasmic reticulum] + KLMA_60041_M8 [endoplasmic reticulum] -> H+[endoplasmic reticulum] + GDP [endoplasmic reticulum] + phosphate [endoplasmic reticulum] + KLMA_60041_M8_COP_coated [endoplasmic reticulum]. KLMA_60041_M8_s_COPII_normal_ERGL1A_sec_Sec12p_Sar1p_Sec23p_Sec24p_Erv29p_Bet1p_Bos1p_complex Pre budding complex forming for soluble proteins, no gene assigned.
- KLMA_60041_M8_COP_coated [endoplasmic reticulum] -> KLMA 60041 M8 COP coated [cytoplasm]. KLMA_60041_M8_COPII_common_ERGLA_Sec12p_Sar1p_Sec23p_Sec24p_Erv29p COPII formation, no gene assigned.
- H2O [cytoplasm] + GTP [cytoplasm] + KLMA 60041 M8 COP coated [cytoplasm] -> H+ [cytoplasm] + phosphate [cytoplasm] + GDP [cytoplasm] + KLMA 60041 M8[Golgi] [Golgi]. KLMA_60041_M8_COPII_common_ERGLA_Ypt1p_Uso1p_bug1p_Bet3p_Bet5p_Trs20p_Trs23p_Trs31p_Trs33p COPII fusion, no gene assigned.
- 9 H2O[endoplasmic reticulum] + 9 ATP [endoplasmic reticulum] + KLMA_60041_M9 [endoplasmic reticulum] -> 9 H+[endoplasmic reticulum] + 9 phosphate [endoplasmic reticulum] + 9 ADP [endoplasmic reticulum] + KLMA_60041_M9_misf [endoplasmic reticulum]. KLMA 60041 M9 ERAD misfold sec Kar2p complex, no gene assigned.
- H2O[endoplasmic reticulum] + KLMA_60041_M9_misf_G1 [endoplasmic reticulum] -> D-mannose [endoplasmic reticulum] + KLMA_60041_M9_misf_G2 [endoplasmic reticulum]. KLMA_60041_M9_ER demanosylation_s_ERAD3A_sec_Mns1p_complex, no gene assigned.
- H2O[endoplasmic reticulum] + KLMA_60041_M9_misf_G2 [endoplasmic reticulum] -> D-mannose [endoplasmic reticulum] + KLMA_60041_M9_misf_G3 [endoplasmic reticulum]. KLMA_60041_M9_ERNG_FL_NG_Htm1p_Pdi1P complex ER demanosylation, no gene assigned.
- 90 H2O[endoplasmic reticulum] + 90 ATP [endoplasmic reticulum] + KLMA_60041_M9_misf2 [endoplasmic reticulum] -> 90 H+[endoplasmic reticulum] + 90 phosphate [endoplasmic reticulum] + 90 ADP [endoplasmic reticulum] + KLMA_60041_M9_misfolding_acc [endoplasmic reticulum]. KLMA 60041 M9 cycle accumulation sec acc kar2p complex, no gene assigned.
- H2O[endoplasmic reticulum] + KLMA_60055_G3M9 [endoplasmic reticulum] -> D-glucose[endoplasmic reticulum] + KLMA_60055_G2M9 [endoplasmic reticulum]. KLMA_60055_ERNG_FLI_NG_Cwh41p_complex ER Glycan trimming I, no gene assigned.
- H2O[endoplasmic reticulum] + KLMA_60055_G2M9 [endoplasmic reticulum] -> D-glucose[endoplasmic reticulum] + KLMA_60055_G1M9 [endoplasmic reticulum]. KLMA_60055_ERNG_FLII_NG_Rot2p_complex ER Glycan trimming II, no gene assigned.
- H2O[endoplasmic reticulum] + KLMA_60055_G1M9 [endoplasmic reticulum] -> D-glucose[endoplasmic reticulum] + KLMA_60055_M9 [endoplasmic reticulum]. KLMA_60055_ERNG_FLIII_NG_Rot2p_complex ER Glycan trimming III, no gene assigned.
- H2O[endoplasmic reticulum] + KLMA_60055_M9 [endoplasmic reticulum] -> D-mannose [endoplasmic reticulum] + KLMA_60055_M8 [endoplasmic reticulum]. KLMA_60055_ERNG_FLIV_NG_Mns1p_complex ER demanosylation I, no gene assigned.
- H2O[endoplasmic reticulum] + GTP [endoplasmic reticulum] + KLMA_60055_M8 [endoplasmic reticulum] -> H+[endoplasmic reticulum] + GDP [endoplasmic reticulum] + phosphate [endoplasmic reticulum] + KLMA_60055_M8_COP_coated [endoplasmic reticulum]. KLMA_60055_M8_COPII_TransM_ERGL1B_sec_Sec12p_Sar1p_Sec23p_Sec24p_Bet1p_Bos1p_complex Pre budding complex forming for soluble proteins, no gene assigned.
- KLMA_60055_M8_COP_coated [endoplasmic reticulum] -> KLMA 60055 M8 COP coated [cytoplasm]. KLMA_60055_M8_COPII_common_ERGLA_Sec12p_Sar1p_Sec23p_Sec24p_Erv29p COPII formation, no gene assigned.
- H2O [cytoplasm] + GTP [cytoplasm] + KLMA 60055 M8 COP coated [cytoplasm] -> H+ [cytoplasm] + phosphate [cytoplasm] + GDP [cytoplasm] + KLMA 60055 M8[Golgi] [Golgi]. KLMA_60055_M8_COPII_common_ERGLA_Ypt1p_Uso1p_bug1p_Bet3p_Bet5p_Trs20p_Trs23p_Trs31p_Trs33p COPII fusion, no gene assigned.
- 13 H2O[endoplasmic reticulum] + 13 ATP [endoplasmic reticulum] + KLMA_60055_M9 [endoplasmic reticulum] -> 13 H+[endoplasmic reticulum] + 13 phosphate [endoplasmic reticulum] + 13 ADP [endoplasmic reticulum] + KLMA_60055_M9_misf [endoplasmic reticulum]. KLMA 60055 M9 ERAD misfold sec Kar2p complex, no gene assigned.
- H2O[endoplasmic reticulum] + KLMA_60055_M9_misf_G1 [endoplasmic reticulum] -> D-mannose [endoplasmic reticulum] + KLMA_60055_M9_misf_G2 [endoplasmic reticulum]. KLMA_60055_M9_ER demanosylation_s_ERAD3A_sec_Mns1p_complex, no gene assigned.
- H2O[endoplasmic reticulum] + KLMA_60055_M9_misf_G2 [endoplasmic reticulum] -> D-mannose [endoplasmic reticulum] + KLMA_60055_M9_misf_G3 [endoplasmic reticulum]. KLMA_60055_M9_ERNG_FL_NG_Htm1p_Pdi1P complex ER demanosylation, no gene assigned.
- 130 H2O[endoplasmic reticulum] + 130 ATP [endoplasmic reticulum] + KLMA_60055_M9_misf2 [endoplasmic reticulum] -> 130 H+[endoplasmic reticulum] + 130 phosphate [endoplasmic reticulum] + 130 ADP [endoplasmic reticulum] + KLMA_60055_M9_misfolding_acc [endoplasmic reticulum]. KLMA 60055 M9 cycle accumulation sec acc kar2p complex, no gene assigned.
- 15 H2O[endoplasmic reticulum] + 15 ATP [endoplasmic reticulum] + KLMA_60067 [endoplasmic reticulum] -> 15 H+[endoplasmic reticulum] + 15 phosphate [endoplasmic reticulum] + 15 ADP [endoplasmic reticulum] + KLMA_60067_misf [endoplasmic reticulum]. KLMA 60067 ERAD misfold sec Kar2p complex, no gene assigned.
- 150 H2O[endoplasmic reticulum] + 150 ATP [endoplasmic reticulum] + KLMA_60067_misf2 [endoplasmic reticulum] -> 150 H+[endoplasmic reticulum] + 150 phosphate [endoplasmic reticulum] + 150 ADP [endoplasmic reticulum] + KLMA_60067_misfolding_acc [endoplasmic reticulum]. KLMA 60067 cycle accumulation sec acc kar2p complex, no gene assigned.
- H2O[endoplasmic reticulum] + GTP [endoplasmic reticulum] + KLMA_60067 [endoplasmic reticulum] -> H+[endoplasmic reticulum] + GDP [endoplasmic reticulum] + phosphate [endoplasmic reticulum] + KLMA_60067_COP_coated [endoplasmic reticulum]. KLMA_60067_COPII_TransM_ERGL1B_sec_Sec12p_Sar1p_Sec23p_Sec24p_Bet1p_Bos1p_complex Pre budding complex forming for soluble proteins, no gene assigned.
- KLMA_60067_COP_coated [endoplasmic reticulum] -> KLMA 60067 COP coated [cytoplasm]. KLMA_60067_COPII_common_ERGLA_Sec12p_Sar1p_Sec23p_Sec24p_Erv29p COPII formation, no gene assigned.
- H2O [cytoplasm] + GTP [cytoplasm] + KLMA 60067 COP coated [cytoplasm] -> H+ [cytoplasm] + phosphate [cytoplasm] + GDP [cytoplasm] + KLMA_60067[Golgi] [Golgi]. KLMA_60067_COPII_common_ERGLA_Ypt1p_Uso1p_bug1p_Bet3p_Bet5p_Trs20p_Trs23p_Trs31p_Trs33p COPII fusion, no gene assigned.
- 4 H2O[endoplasmic reticulum] + KLMA_60070_OG_M1_G3M9 [endoplasmic reticulum] -> 4 D-glucose[endoplasmic reticulum] + KLMA_60070_OG_M1_G2M9 [endoplasmic reticulum]. KLMA_60070_OG_M1_ERNG_FLI_NG_Cwh41p_complex ER Glycan trimming I, no gene assigned.
- 4 H2O[endoplasmic reticulum] + KLMA_60070_OG_M1_G2M9 [endoplasmic reticulum] -> 4 D-glucose[endoplasmic reticulum] + KLMA_60070_OG_M1_G1M9 [endoplasmic reticulum]. KLMA_60070_OG_M1_ERNG_FLII_NG_Rot2p_complex ER Glycan trimming II, no gene assigned.
- 4 H2O[endoplasmic reticulum] + KLMA_60070_OG_M1_G1M9 [endoplasmic reticulum] -> 4 D-glucose[endoplasmic reticulum] + KLMA_60070_OG_M1_M9 [endoplasmic reticulum]. KLMA_60070_OG_M1_ERNG_FLIII_NG_Rot2p_complex ER Glycan trimming III, no gene assigned.
- 4 H2O[endoplasmic reticulum] + KLMA_60070_OG_M1_M9 [endoplasmic reticulum] -> 4 D-mannose [endoplasmic reticulum] + KLMA_60070_OG_M1_M8 [endoplasmic reticulum]. KLMA_60070_OG_M1_ERNG_FLIV_NG_Mns1p_complex ER demanosylation I, no gene assigned.
- H2O[endoplasmic reticulum] + GTP [endoplasmic reticulum] + KLMA_60070_OG_M1_M8 [endoplasmic reticulum] -> H+[endoplasmic reticulum] + GDP [endoplasmic reticulum] + phosphate [endoplasmic reticulum] + KLMA_60070_OG_M1_M8_COP_coated [endoplasmic reticulum]. KLMA_60070_OG_M1_M8_COPII_TransM_ERGL1B_sec_Sec12p_Sar1p_Sec23p_Sec24p_Bet1p_Bos1p_complex Pre budding complex forming for soluble proteins, no gene assigned.
- KLMA_60070_OG_M1_M8_COP_coated [endoplasmic reticulum] -> KLMA 60070 OG M1 M8 COP coated [cytoplasm]. KLMA_60070_OG_M1_M8_COPII_common_ERGLA_Sec12p_Sar1p_Sec23p_Sec24p_Erv29p COPII formation, no gene assigned.
- H2O [cytoplasm] + GTP [cytoplasm] + KLMA 60070 OG M1 M8 COP coated [cytoplasm] -> H+ [cytoplasm] + phosphate [cytoplasm] + GDP [cytoplasm] + KLMA 60070 OG M1 M8[Golgi] [Golgi]. KLMA_60070_OG_M1_M8_COPII_common_ERGLA_Ypt1p_Uso1p_bug1p_Bet3p_Bet5p_Trs20p_Trs23p_Trs31p_Trs33p COPII fusion, no gene assigned.
- 18 H2O[endoplasmic reticulum] + 18 ATP [endoplasmic reticulum] + KLMA_60070_OG_M1_M9 [endoplasmic reticulum] -> 18 H+[endoplasmic reticulum] + 18 phosphate [endoplasmic reticulum] + 18 ADP [endoplasmic reticulum] + KLMA_60070_OG_M1_M9_misf [endoplasmic reticulum]. KLMA 60070 OG M1 M9 ERAD misfold sec Kar2p complex, no gene assigned.

Subsystem: Transport